# Biosynthesis of amino acids - Pyrobaculum arsenaticum
KEGG pathway pas01230
Organism: Pyrobaculum arsenaticum (Prokaryotes > Archaea > Thermoproteota > Pyrobaculum)
Projected from a reference pathway through KEGG orthologs, so not all of it need apply to this organism.
Class: Pathway map

This map presents a modular architecture of the biosynthesis pathways of twenty amino acids, which may be viewed as consisting of the core part and its extensions. The core part is the KEGG module for conversion of three-carbon compounds from glyceraldehyde-3P to pyruvate, together with the pathways around serine and glycine. This KEGG module is the most conserved one in the KEGG MODULE database and is found in almost all the completely sequenced genomes. The extensions are the pathways containing the reaction modules RM001, RM033, RM032, and RM002 for biosynthesis of branched-chain amino acids (left) and basic amino acids (bottom), and the pathways for biosynthesis of histidine and aromatic amino acids (top right). It is interesting to note that the so-called essential amino acids that cannot be synthesized in human and other organisms generally appear in these extensions. Furthermore, the bottom extension of basic amino acids appears to be most divergent containing multiple pathways for lysine biosynthesis and multiple gene sets for arginine biosynthesis.

Valine/isoleucine biosynthesis, pyruvate => valine / 2-oxobutanoate => isoleucine (module M00019, complete in this genome):
(1) Pyruvate => (S)-2-Acetolactate. (S)-2-Acetolactate + CO2 <=> 2 Pyruvate (R00226, EC 2.2.1.6). Catalysed by acetolactate synthase I/II/III large subunit: Pars_1724, Pars_2267; acetolactate synthase II small subunit: Pars_1723.
(2) (S)-2-Acetolactate <=> 3-Hydroxy-3-methyl-2-oxobutanoic acid (R05071, EC 1.1.1.86). Catalysed by ketol-acid reductoisomerase: Pars_1722.
(3) 3-Hydroxy-3-methyl-2-oxobutanoic acid => (R)-2,3-Dihydroxy-3-methylbutanoate. (R)-2,3-Dihydroxy-3-methylbutanoate + NADP+ <=> 3-Hydroxy-3-methyl-2-oxobutanoic acid + NADPH + H+ (R04440, EC 1.1.1.86). Catalysed by ketol-acid reductoisomerase: Pars_1722.
* Alternative to steps 2-3: (S)-2-Acetolactate => (R)-2,3-Dihydroxy-3-methylbutanoate. (R)-2,3-Dihydroxy-3-methylbutanoate + NADP+ <=> (S)-2-Acetolactate + NADPH + H+ (R04439, EC 1.1.1.86). Catalysed by ketol-acid reductoisomerase: Pars_1722.
(4) (R)-2,3-Dihydroxy-3-methylbutanoate => 3-Methyl-2-oxobutanoic acid. (R)-2,3-Dihydroxy-3-methylbutanoate <=> 3-Methyl-2-oxobutanoic acid + H2O (R04441, EC 4.2.1.9). Catalysed by dihydroxy-acid dehydratase: Pars_2269.
(5) 3-Methyl-2-oxobutanoic acid <=> L-Valine. L-Valine + 2-Oxoglutarate <=> 3-Methyl-2-oxobutanoic acid + L-Glutamate (R01214, EC 2.6.1.42). Catalysed by branched-chain amino acid aminotransferase: Pars_1721.
(6) New starting compound: 2-Oxobutanoate => (S)-2-Aceto-2-hydroxybutanoate. Pyruvate + 2-Oxobutanoate <=> (S)-2-Aceto-2-hydroxybutanoate + CO2 (R08648, EC 2.2.1.6). Catalysed by acetolactate synthase I/II/III large subunit: Pars_1724, Pars_2267; acetolactate synthase II small subunit: Pars_1723.
(7) (S)-2-Aceto-2-hydroxybutanoate <=> (R)-3-Hydroxy-3-methyl-2-oxopentanoate (R05069, EC 1.1.1.86). Catalysed by ketol-acid reductoisomerase: Pars_1722.
(8) (R)-3-Hydroxy-3-methyl-2-oxopentanoate => (R)-2,3-Dihydroxy-3-methylpentanoate. (R)-2,3-Dihydroxy-3-methylpentanoate + NADP+ <=> (R)-3-Hydroxy-3-methyl-2-oxopentanoate + NADPH + H+ (R05068, EC 1.1.1.86). Catalysed by ketol-acid reductoisomerase: Pars_1722.
(9) (R)-2,3-Dihydroxy-3-methylpentanoate => (S)-3-Methyl-2-oxopentanoic acid. (R)-2,3-Dihydroxy-3-methylpentanoate <=> (S)-3-Methyl-2-oxopentanoic acid + H2O (R05070, EC 4.2.1.9). Catalysed by dihydroxy-acid dehydratase: Pars_2269.
(10) (S)-3-Methyl-2-oxopentanoic acid <=> L-Isoleucine. L-Isoleucine + 2-Oxoglutarate <=> (S)-3-Methyl-2-oxopentanoic acid + L-Glutamate (R02199, EC 2.6.1.42). Catalysed by branched-chain amino acid aminotransferase: Pars_1721.

Histidine biosynthesis, PRPP => histidine (module M00026, complete in this genome):
(1) 5-Phospho-alpha-D-ribose 1-diphosphate => 1-(5-Phospho-D-ribosyl)-ATP. 1-(5-Phospho-D-ribosyl)-ATP + Diphosphate <=> ATP + 5-Phospho-alpha-D-ribose 1-diphosphate (R01071, EC 2.4.2.17). Catalysed by ATP phosphoribosyltransferase: Pars_0160.
(2) 1-(5-Phospho-D-ribosyl)-ATP => Phosphoribosyl-AMP. 1-(5-Phospho-D-ribosyl)-ATP + H2O <=> Phosphoribosyl-AMP + Diphosphate (R04035, EC 3.6.1.31). Catalysed by phosphoribosyl-ATP pyrophosphohydrolase: Pars_0166.
(3) Phosphoribosyl-AMP => 5-(5-Phospho-D-ribosylaminoformimino)-1-(5-phosphoribosyl)-imidazole-4-carboxamide. Phosphoribosyl-AMP + H2O <=> 5-(5-Phospho-D-ribosylaminoformimino)-1-(5-phosphoribosyl)-imidazole-4-carboxamide (R04037, EC 3.5.4.19). Catalysed by phosphoribosyl-AMP cyclohydrolase: Pars_0158.
(4) 5-(5-Phospho-D-ribosylaminoformimino)-1-(5-phosphoribosyl)-imidazole-4-carboxamide <=> N-(5'-Phospho-D-1'-ribulosylformimino)-5-amino-1-(5''-phospho-D-ribosyl)-4-imidazolecarboxamide (R04640, EC 5.3.1.16). Catalysed by phosphoribosylformimino-5-aminoimidazole carboxamide ribotide isomerase: Pars_0171.
(5) N-(5'-Phospho-D-1'-ribulosylformimino)-5-amino-1-(5''-phospho-D-ribosyl)-4-imidazolecarboxamide => D-erythro-1-(Imidazol-4-yl)glycerol 3-phosphate. N-(5'-Phospho-D-1'-ribulosylformimino)-5-amino-1-(5''-phospho-D-ribosyl)-4-imidazolecarboxamide + L-Glutamine <=> D-erythro-1-(Imidazol-4-yl)glycerol 3-phosphate + 1-(5'-Phosphoribosyl)-5-amino-4-imidazolecarboxamide + L-Glutamate (R04558, EC 4.3.2.10). Catalysed by imidazole glycerol-phosphate synthase subunit HisF: Pars_0168; imidazole glycerol-phosphate synthase subunit HisH: Pars_0157.
(6) D-erythro-1-(Imidazol-4-yl)glycerol 3-phosphate => 3-(Imidazol-4-yl)-2-oxopropyl phosphate. D-erythro-1-(Imidazol-4-yl)glycerol 3-phosphate <=> 3-(Imidazol-4-yl)-2-oxopropyl phosphate + H2O (R03457, EC 4.2.1.19). Catalysed by imidazoleglycerol-phosphate dehydratase / histidinol-phosphatase: Pars_0170.
(7) 3-(Imidazol-4-yl)-2-oxopropyl phosphate => L-Histidinol phosphate. L-Histidinol phosphate + 2-Oxoglutarate <=> 3-(Imidazol-4-yl)-2-oxopropyl phosphate + L-Glutamate (R03243, EC 2.6.1.9). Catalysed by histidinol-phosphate aminotransferase: Pars_0120, Pars_0159.
(8) L-Histidinol phosphate => L-Histidinol. L-Histidinol phosphate + H2O <=> L-Histidinol + Orthophosphate (R03013, EC 3.1.3.15). Catalysed by imidazoleglycerol-phosphate dehydratase / histidinol-phosphatase: Pars_0170.
(9) L-Histidinol => L-Histidinal. L-Histidinol + NAD+ <=> L-Histidinal + NADH + H+ (R03012, EC 1.1.1.23). Catalysed by histidinol dehydrogenase: Pars_0167.
(10) L-Histidinal => L-Histidine. L-Histidinal + H2O + NAD+ <=> L-Histidine + NADH + H+ (R01163, EC 1.1.1.23). Catalysed by histidinol dehydrogenase: Pars_0167.

Glycolysis, core module involving three-carbon compounds (module M00002, complete in this genome):
(1) Glycerone phosphate <=> D-Glyceraldehyde 3-phosphate. D-Glyceraldehyde 3-phosphate <=> Glycerone phosphate (R01015, EC 5.3.1.1). Catalysed by triosephosphate isomerase (TIM): Pars_0622.
(2) D-Glyceraldehyde 3-phosphate <=> 3-Phospho-D-glyceroyl phosphate. D-Glyceraldehyde 3-phosphate + Orthophosphate + NAD+ <=> 3-Phospho-D-glyceroyl phosphate + NADH + H+ (R01061, EC 1.2.1.59). Catalysed by glyceraldehyde-3-phosphate dehydrogenase (NAD(P)+) (phosphorylating): Pars_0743. Alternatively: D-Glyceraldehyde 3-phosphate + Orthophosphate + NADP+ <=> 3-Phospho-D-glyceroyl phosphate + NADPH + H+ (R01063, EC 1.2.1.59). Catalysed by glyceraldehyde-3-phosphate dehydrogenase (NAD(P)+) (phosphorylating): Pars_0743.
(3) 3-Phospho-D-glyceroyl phosphate <=> 3-Phospho-D-glycerate. ATP + 3-Phospho-D-glycerate <=> ADP + 3-Phospho-D-glyceroyl phosphate (R01512, EC 2.7.2.3). Catalysed by phosphoglycerate kinase: Pars_0744.
* Alternative to steps 2-3: D-Glyceraldehyde 3-phosphate => 3-Phospho-D-glycerate. D-Glyceraldehyde 3-phosphate + H2O + 2 Oxidized ferredoxin <=> 3-Phospho-D-glycerate + 2 H+ + 2 Reduced ferredoxin (R07159, EC 1.2.7.6). Catalysed by glyceraldehyde-3-phosphate dehydrogenase (ferredoxin): Pars_0189.
(4) 3-Phospho-D-glycerate <=> 2-Phospho-D-glycerate. 2-Phospho-D-glycerate <=> 3-Phospho-D-glycerate (R01518, EC 5.4.2.12). Catalysed by 2,3-bisphosphoglycerate-independent phosphoglycerate mutase: Pars_1540.
(5) 2-Phospho-D-glycerate <=> Phosphoenolpyruvate. 2-Phospho-D-glycerate <=> Phosphoenolpyruvate + H2O (R00658, EC 4.2.1.11). Catalysed by enolase 1/2/3: Pars_0056.
(6) Phosphoenolpyruvate => Pyruvate. ATP + Pyruvate <=> ADP + Phosphoenolpyruvate (R00200, EC 2.7.1.40). Catalysed by pyruvate kinase: Pars_0063.

Shikimate pathway, phosphoenolpyruvate + erythrose-4P => chorismate (module M00022, complete in this genome):
(1) Phosphoenolpyruvate + D-Erythrose 4-phosphate => 2-Dehydro-3-deoxy-D-arabino-heptonate 7-phosphate. Phosphoenolpyruvate + D-Erythrose 4-phosphate + H2O <=> 2-Dehydro-3-deoxy-D-arabino-heptonate 7-phosphate + Orthophosphate (R01826, EC 2.5.1.54). Catalysed by 3-deoxy-7-phosphoheptulonate synthase: Pars_2107.
(2) 2-Dehydro-3-deoxy-D-arabino-heptonate 7-phosphate => 3-Dehydroquinate. 2-Dehydro-3-deoxy-D-arabino-heptonate 7-phosphate <=> 3-Dehydroquinate + Orthophosphate (R03083, EC 4.2.3.4). Catalysed by 3-dehydroquinate synthase: Pars_2111.
(3) 3-Dehydroquinate => 3-Dehydroshikimate. 3-Dehydroquinate <=> 3-Dehydroshikimate + H2O (R03084, EC 4.2.1.10). Catalysed by 3-dehydroquinate dehydratase I: Pars_2038.
(4) 3-Dehydroshikimate => Shikimate. Shikimate + NADP+ <=> 3-Dehydroshikimate + NADPH + H+ (R02413, EC 1.1.1.25). Catalysed by shikimate dehydrogenase: Pars_2118.
(5) Shikimate => Shikimate 3-phosphate. ATP + Shikimate <=> ADP + Shikimate 3-phosphate (R02412, EC 2.7.1.71). Catalysed by shikimate kinase: Pars_2042.
(6) Shikimate 3-phosphate => 5-O-(1-Carboxyvinyl)-3-phosphoshikimate. Phosphoenolpyruvate + Shikimate 3-phosphate <=> Orthophosphate + 5-O-(1-Carboxyvinyl)-3-phosphoshikimate (R03460, EC 2.5.1.19). Catalysed by 3-phosphoshikimate 1-carboxyvinyltransferase: Pars_2112.
(7) 5-O-(1-Carboxyvinyl)-3-phosphoshikimate => Chorismate. 5-O-(1-Carboxyvinyl)-3-phosphoshikimate <=> Chorismate + Orthophosphate (R01714, EC 4.2.3.5). Catalysed by chorismate synthase: Pars_2119.

Tryptophan biosynthesis, chorismate => tryptophan (module M00023, complete in this genome):
(1) Chorismate => Anthranilate. Chorismate + Ammonia <=> Anthranilate + Pyruvate + H2O (R00985, EC 4.1.3.27). Catalysed by anthranilate synthase component I: Pars_0846, Pars_1420; anthranilate synthase component II: Pars_1421. Alternatively: Chorismate + L-Glutamine <=> Anthranilate + Pyruvate + L-Glutamate (R00986, EC 4.1.3.27). Catalysed by anthranilate synthase component I: Pars_0846, Pars_1420; anthranilate synthase component II: Pars_1421.
(2) Anthranilate => N-(5-Phospho-D-ribosyl)anthranilate. N-(5-Phospho-D-ribosyl)anthranilate + Diphosphate <=> Anthranilate + 5-Phospho-alpha-D-ribose 1-diphosphate (R01073, EC 2.4.2.18). Catalysed by anthranilate phosphoribosyltransferase: Pars_1419.
(3) N-(5-Phospho-D-ribosyl)anthranilate <=> 1-(2-Carboxyphenylamino)-1-deoxy-D-ribulose 5-phosphate (R03509, EC 5.3.1.24). Catalysed by phosphoribosylanthranilate isomerase: Pars_1415; indole-3-glycerol phosphate synthase / phosphoribosylanthranilate isomerase: Pars_2240.
(4) 1-(2-Carboxyphenylamino)-1-deoxy-D-ribulose 5-phosphate => Indoleglycerol phosphate. 1-(2-Carboxyphenylamino)-1-deoxy-D-ribulose 5-phosphate <=> Indoleglycerol phosphate + CO2 + H2O (R03508, EC 4.1.1.48). Catalysed by indole-3-glycerol phosphate synthase / phosphoribosylanthranilate isomerase: Pars_2240.
(5) Indoleglycerol phosphate => L-Tryptophan. L-Serine + Indoleglycerol phosphate <=> L-Tryptophan + D-Glyceraldehyde 3-phosphate + H2O (R02722, EC 4.2.1.20). Catalysed by tryptophan synthase alpha chain: Pars_1422; tryptophan synthase beta chain: Pars_1418.

Threonine biosynthesis, aspartate => homoserine => threonine (module M00018, complete in this genome):
(1) L-Aspartate => 4-Phospho-L-aspartate. ATP + L-Aspartate <=> ADP + 4-Phospho-L-aspartate (R00480, EC 2.7.2.4). Catalysed by aspartate kinase: Pars_0958.
(2) 4-Phospho-L-aspartate => L-Aspartate 4-semialdehyde. L-Aspartate 4-semialdehyde + Orthophosphate + NADP+ <=> 4-Phospho-L-aspartate + NADPH + H+ (R02291, EC 1.2.1.11). Catalysed by aspartate-semialdehyde dehydrogenase: Pars_0957.
(3) L-Aspartate 4-semialdehyde => L-Homoserine. L-Homoserine + NAD+ <=> L-Aspartate 4-semialdehyde + NADH + H+ (R01773, EC 1.1.1.3). Catalysed by homoserine dehydrogenase: Pars_0949. Alternatively: L-Homoserine + NADP+ <=> L-Aspartate 4-semialdehyde + NADPH + H+ (R01775, EC 1.1.1.3). Catalysed by homoserine dehydrogenase: Pars_0949.
(4) L-Homoserine => O-Phospho-L-homoserine. ATP + L-Homoserine <=> ADP + O-Phospho-L-homoserine (R01771, EC 2.7.1.39). Catalysed by homoserine kinase: Pars_1078.
(5) O-Phospho-L-homoserine => L-Threonine. O-Phospho-L-homoserine + H2O <=> L-Threonine + Orthophosphate (R01466, EC 4.2.3.1). Catalysed by threonine synthase: Pars_0959.

Lysine biosynthesis, mediated by LysW, 2-aminoadipate => lysine (module M00031, complete in this genome):
(1) L-2-Aminoadipate => LysW-gamma-L-alpha-aminoadipate. L-2-Aminoadipate + alpha-Aminoadipate carrier protein LysW + ATP <=> LysW-gamma-L-alpha-aminoadipate + ADP + Orthophosphate (R09775, EC 6.3.2.43). Catalysed by [lysine-biosynthesis-protein LysW]---L-2-aminoadipate ligase: Pars_0291.
(2) LysW-gamma-L-alpha-aminoadipate => LysW-gamma-L-alpha-aminoadipyl 6-phosphate. LysW-gamma-L-alpha-aminoadipate + ATP <=> LysW-gamma-L-alpha-aminoadipyl 6-phosphate + ADP (R09776, EC 2.7.2.17). Catalysed by [amino group carrier protein]-L-2-aminoadipate/L-glutamate 6-kinase: Pars_0967.
(3) LysW-gamma-L-alpha-aminoadipyl 6-phosphate => LysW-gamma-L-alpha-aminoadipate 6-semialdehyde. LysW-gamma-L-alpha-aminoadipyl 6-phosphate + NADPH + H+ <=> LysW-gamma-L-alpha-aminoadipate 6-semialdehyde + NADP+ + Orthophosphate (R09777, EC 1.2.1.103). Catalysed by [amino group carrier protein]-6-phospho-L-2-aminoadipate/5-phospho-L-glutamate reductase: Pars_0966.
(4) LysW-gamma-L-alpha-aminoadipate 6-semialdehyde => LysW-gamma-L-lysine. LysW-gamma-L-alpha-aminoadipate 6-semialdehyde + L-Glutamate <=> LysW-gamma-L-lysine + 2-Oxoglutarate (R09778, EC 2.6.1.118). Catalysed by [amino-group carrier protein]-gamma-(L-lysyl/L-ornithyl)-L-glutamate aminotransferase: Pars_1404.
(5) LysW-gamma-L-lysine => L-Lysine. LysW-gamma-L-lysine + H2O <=> L-Lysine + alpha-Aminoadipate carrier protein LysW (R09779, EC 3.5.1.130). Catalysed by [amino group carrier protein]-lysine/ornithine hydrolase: Pars_0867.

Citrate cycle, first carbon oxidation, oxaloacetate => 2-oxoglutarate (module M00010, complete in this genome):
(1) Oxaloacetate + Acetyl-CoA => Citrate. Citrate + CoA <=> Acetyl-CoA + H2O + Oxaloacetate (R00351, EC 2.3.3.1, 2.3.3.5). Catalysed by citrate synthase: Pars_1035, Pars_2234.
(2) Citrate => Isocitrate. Citrate <=> cis-Aconitate + H2O (R01325, EC 4.2.1.3). Catalysed by aconitate hydratase: Pars_0620. Then: Isocitrate <=> cis-Aconitate + H2O (R01900, EC 4.2.1.3). Catalysed by aconitate hydratase: Pars_0620. Alternatively: Citrate <=> Isocitrate (R01324, EC 4.2.1.3). Catalysed by aconitate hydratase: Pars_0620.
(3) Isocitrate => 2-Oxoglutarate. Isocitrate + NADP+ <=> Oxalosuccinate + NADPH + H+ (R01899, EC 1.1.1.42). Catalysed by isocitrate dehydrogenase: Pars_1842. Then: Oxalosuccinate <=> 2-Oxoglutarate + CO2 (R00268, EC 1.1.1.42). Catalysed by isocitrate dehydrogenase: Pars_1842. Alternatively: Isocitrate + NADP+ <=> 2-Oxoglutarate + CO2 + NADPH + H+ (R00267, EC 1.1.1.42). Catalysed by isocitrate dehydrogenase: Pars_1842.

Pentose phosphate pathway, archaea, fructose-6P => ribose-5P (module M00580, complete in this genome):
(1) D-Fructose 6-phosphate <=> D-arabino-Hex-3-ulose 6-phosphate. D-arabino-Hex-3-ulose 6-phosphate <=> D-Fructose 6-phosphate (R05339, EC 5.3.1.27). Catalysed by 6-phospho-3-hexuloisomerase: Pars_0616.
(2) D-arabino-Hex-3-ulose 6-phosphate <=> D-Ribulose 5-phosphate. D-Ribulose 5-phosphate + Formaldehyde <=> D-arabino-Hex-3-ulose 6-phosphate (R05338, EC 4.1.2.43). Catalysed by 3-hexulose-6-phosphate synthase: Pars_1830.
(3) D-Ribulose 5-phosphate <=> D-Ribose 5-phosphate. D-Ribose 5-phosphate <=> D-Ribulose 5-phosphate (R01056, EC 5.3.1.6). Catalysed by ribose 5-phosphate isomerase A: Pars_0187.

Arginine biosynthesis, ornithine => arginine (module M00844, complete in this genome):
(1) Carbamoyl phosphate + L-Ornithine => L-Citrulline. Carbamoyl phosphate + L-Ornithine <=> Orthophosphate + L-Citrulline (R01398, EC 2.1.3.3). Catalysed by ornithine carbamoyltransferase: Pars_2058.
(2) L-Citrulline + L-Aspartate => N-(L-Arginino)succinate. ATP + L-Citrulline + L-Aspartate <=> AMP + Diphosphate + N-(L-Arginino)succinate (R01954, EC 6.3.4.5). Catalysed by argininosuccinate synthase: Pars_0969.
(3) N-(L-Arginino)succinate => L-Arginine + Fumarate. N-(L-Arginino)succinate <=> Fumarate + L-Arginine (R01086, EC 4.3.2.1). Catalysed by argininosuccinate lyase: Pars_0971.

Methionine biosynthesis, aspartate => homoserine => methionine (module M00017, partly present):
(1) L-Aspartate => 4-Phospho-L-aspartate. Reaction R00480 (Pars_0958), as in step 1 of module M00018.
(2) 4-Phospho-L-aspartate => L-Aspartate 4-semialdehyde. Reaction R02291 (Pars_0957), as in step 2 of module M00018.
(3) L-Aspartate 4-semialdehyde => L-Homoserine. Reaction R01773 (Pars_0949), as in step 3 of module M00018. Alternatively: Reaction R01775 (Pars_0949), as in step 3 of module M00018.
(4) L-Homoserine => O-Succinyl-L-homoserine. Reaction R01777. No gene is listed for this step.
(5) O-Succinyl-L-homoserine => L-Cystathionine. O-Succinyl-L-homoserine + L-Cysteine <=> L-Cystathionine + Succinate (R03260, EC 2.5.1.48). Catalysed by cystathionine gamma-synthase: Pars_1485.
(6) From the product of step 3: L-Homoserine => O-Phospho-L-homoserine. Reaction R01771 (Pars_1078), as in step 4 of module M00018.
(7) O-Phospho-L-homoserine => L-Cystathionine. Reaction R13363. No gene is listed for this step.
(8) L-Cystathionine => L-Homocysteine. Reaction R01286. No gene is listed for this step.
(9) L-Homocysteine => L-Methionine. 5-Methyltetrahydropteroyltri-L-glutamate + L-Homocysteine <=> Tetrahydropteroyltri-L-glutamate + L-Methionine (R04405, EC 2.1.1.14). Catalysed by 5-methyltetrahydropteroyltriglutamate--homocysteine methyltransferase: Pars_1072.

Ornithine biosynthesis, mediated by LysW, glutamate => ornithine (module M00763, partly present):
(1) L-Glutamate => LysW-L-glutamate. Reaction R10929. No gene is listed for this step.
(2) LysW-L-glutamate => LysW-L-glutamyl 5-phosphate. LysW-L-glutamate + ATP <=> LysW-L-glutamyl 5-phosphate + ADP (R10930, EC 2.7.2.19). Catalysed by [amino group carrier protein]-L-2-aminoadipate/L-glutamate 6-kinase: Pars_0967.
(3) LysW-L-glutamyl 5-phosphate => LysW-L-glutamate 5-semialdehyde. LysW-L-glutamyl 5-phosphate + NADPH + H+ <=> LysW-L-glutamate 5-semialdehyde + NADP+ + Orthophosphate (R10931, EC 1.2.1.106). Catalysed by [amino group carrier protein]-6-phospho-L-2-aminoadipate/5-phospho-L-glutamate reductase: Pars_0966.
(4) LysW-L-glutamate 5-semialdehyde => LysW-L-ornithine. LysW-L-glutamate 5-semialdehyde + L-Glutamate <=> LysW-L-ornithine + 2-Oxoglutarate (R10932, EC 2.6.1.-). Catalysed by [amino-group carrier protein]-gamma-(L-lysyl/L-ornithyl)-L-glutamate aminotransferase: Pars_1404.
(5) LysW-L-ornithine => L-Ornithine. LysW-L-ornithine + H2O <=> L-Ornithine + alpha-Aminoadipate carrier protein LysW (R10933, EC 3.5.1.132). Catalysed by [amino group carrier protein]-lysine/ornithine hydrolase: Pars_0867.

Isoleucine biosynthesis, pyruvate => 2-oxobutanoate (module M00535, partly present):
(1) Pyruvate => (R)-2-Methylmalate. Reaction R07399. No gene is listed for this step.
(2) (R)-2-Methylmalate => 2-Methylmaleate. (R)-2-Methylmalate <=> 2-Methylmaleate + H2O (R03896, EC 4.2.1.35). Catalysed by 3-isopropylmalate/(R)-2-methylmalate dehydratase large subunit: Pars_2057; 3-isopropylmalate/(R)-2-methylmalate dehydratase small subunit: Pars_2062.
(3) 2-Methylmaleate => D-erythro-3-Methylmalate. 2-Methylmaleate + H2O <=> D-erythro-3-Methylmalate (R03898, EC 4.2.1.35). Catalysed by 3-isopropylmalate/(R)-2-methylmalate dehydratase large subunit: Pars_2057; 3-isopropylmalate/(R)-2-methylmalate dehydratase small subunit: Pars_2062.
(4) D-erythro-3-Methylmalate => 2-Oxobutanoate. 2-Oxobutanoate + CO2 + NADH + H+ <=> D-erythro-3-Methylmalate + NAD+ (R00994, EC 1.1.1.85). Catalysed by 3-isopropylmalate dehydrogenase: Pars_2064.

Serine biosynthesis, glycerate-3P => serine (module M00020, partly present):
(1) 3-Phospho-D-glycerate <=> 3-Phosphonooxypyruvate. 3-Phospho-D-glycerate + NAD+ <=> 3-Phosphonooxypyruvate + NADH + H+ (R01513, EC 1.1.1.95). Catalysed by D-3-phosphoglycerate dehydrogenase / 2-oxoglutarate reductase: Pars_1736.
(2) 3-Phosphonooxypyruvate <=> O-Phospho-L-serine. Reaction R04173. No gene is listed for this step.
(3) O-Phospho-L-serine => L-Serine. O-Phospho-L-serine + H2O <=> L-Serine + Orthophosphate (R00582, EC 3.1.3.3). Catalysed by phosphoserine phosphatase: Pars_2080.

Further reactions:
* L-Aspartate 4-semialdehyde => (2S,4S)-4-Hydroxy-2,3,4,5-tetrahydrodipicolinate. L-Aspartate 4-semialdehyde + Pyruvate <=> (2S,4S)-4-Hydroxy-2,3,4,5-tetrahydrodipicolinate + H2O (R10147, EC 4.3.3.7). Catalysed by 4-hydroxy-tetrahydrodipicolinate synthase: Pars_0992.
* N-Succinyl-LL-2,6-diaminoheptanedioate => LL-2,6-Diaminoheptanedioate. N-Succinyl-LL-2,6-diaminoheptanedioate + H2O <=> Succinate + LL-2,6-Diaminoheptanedioate (R02734, EC 3.5.1.18). Catalysed by succinyl-diaminopimelate desuccinylase: Pars_1546.
* L-Threonine => 2-Oxobutanoate. L-Threonine <=> 2-Oxobutanoate + Ammonia (R00996, EC 4.3.1.19). Catalysed by threonine dehydratase: Pars_1533.
* L-Methionine => S-Adenosyl-L-methionine. Orthophosphate + Diphosphate + S-Adenosyl-L-methionine <=> ATP + L-Methionine + H2O (R00177, EC 2.5.1.6). Catalysed by S-adenosylmethionine synthetase: Pars_2333.
* D-Fructose 1,6-bisphosphate <=> D-Glyceraldehyde 3-phosphate. D-Fructose 1,6-bisphosphate <=> Glycerone phosphate + D-Glyceraldehyde 3-phosphate (R01068, EC 4.1.2.13). Catalysed by fructose 1,6-bisphosphate aldolase/phosphatase: Pars_0141.
* (S)-1-Pyrroline-5-carboxylate => L-Proline. L-Proline + NADP+ <=> (S)-1-Pyrroline-5-carboxylate + NADPH + H+ (R01251, EC 1.5.1.2). Catalysed by pyrroline-5-carboxylate reductase: Pars_2117.
* Prephenate => Phenylpyruvate. Prephenate <=> Phenylpyruvate + H2O + CO2 (R01373, EC 4.2.1.51). Catalysed by prephenate dehydratase: Pars_0111.
* Phenylpyruvate => L-Phenylalanine. L-Phenylalanine + 2-Oxoglutarate <=> Phenylpyruvate + L-Glutamate (R00694, EC 2.6.1.1, 2.6.1.9). Catalysed by aspartate aminotransferase: Pars_1904, Pars_2040; histidinol-phosphate aminotransferase: Pars_0120, Pars_0159.
* Prephenate => 3-(4-Hydroxyphenyl)pyruvate. Prephenate + NAD+ <=> 3-(4-Hydroxyphenyl)pyruvate + CO2 + NADH + H+ (R01728, EC 1.3.1.12). Catalysed by prephenate dehydrogenase: Pars_2024.
* 3-(4-Hydroxyphenyl)pyruvate => L-Tyrosine. L-Tyrosine + 2-Oxoglutarate <=> 3-(4-Hydroxyphenyl)pyruvate + L-Glutamate (R00734, EC 2.6.1.1, 2.6.1.9). Catalysed by aspartate aminotransferase: Pars_1904, Pars_2040; histidinol-phosphate aminotransferase: Pars_0120, Pars_0159.
* L-Arogenate => L-Phenylalanine. L-Arogenate <=> L-Phenylalanine + H2O + CO2 (R00691, EC 4.2.1.51). Catalysed by prephenate dehydratase: Pars_0111.
* D-Ribose 5-phosphate => 5-Phospho-alpha-D-ribose 1-diphosphate. ATP + D-Ribose 5-phosphate <=> AMP + 5-Phospho-alpha-D-ribose 1-diphosphate (R01049, EC 2.7.6.1). Catalysed by ribose-phosphate pyrophosphokinase: Pars_1347.
* 3-Methyl-2-oxobutanoic acid => alpha-Isopropylmalate. alpha-Isopropylmalate + CoA <=> Acetyl-CoA + 3-Methyl-2-oxobutanoic acid + H2O (R01213, EC 2.3.3.13). Catalysed by 2-isopropylmalate synthase: Pars_2059, Pars_2063, Pars_2097.
* alpha-Isopropylmalate => (2R,3S)-3-Isopropylmalate. (2R,3S)-3-Isopropylmalate <=> alpha-Isopropylmalate (R10170, EC 4.2.1.33). Catalysed by 3-isopropylmalate/(R)-2-methylmalate dehydratase large subunit: Pars_2057; 3-isopropylmalate/(R)-2-methylmalate dehydratase small subunit: Pars_2062.
* (2R,3S)-3-Isopropylmalate => 4-Methyl-2-oxopentanoate. (2R,3S)-3-Isopropylmalate + NAD+ <=> 4-Methyl-2-oxopentanoate + CO2 + NADH + H+ (R10052, EC 1.1.1.85). Catalysed by 3-isopropylmalate dehydrogenase: Pars_2064.
* L-Aspartate <=> Oxaloacetate. L-Aspartate + 2-Oxoglutarate <=> Oxaloacetate + L-Glutamate (R00355, EC 2.6.1.1). Catalysed by aspartate aminotransferase: Pars_1904, Pars_2040.
* L-Glutamate => L-Glutamine. ATP + L-Glutamate + Ammonia <=> ADP + Orthophosphate + L-Glutamine (R00253, EC 6.3.1.2). Catalysed by glutamine synthetase: Pars_1098.
* L-Glutamine => L-Glutamate. 2 L-Glutamate + NADP+ <=> L-Glutamine + 2-Oxoglutarate + NADPH + H+ (R00114, EC 1.4.1.13). Catalysed by glutamate synthase (NADPH) small chain: Pars_1365.
* Glycine <=> L-Serine. 5,10-Methylenetetrahydrofolate + Glycine + H2O <=> Tetrahydrofolate + L-Serine (R00945, EC 2.1.2.1). Catalysed by glycine hydroxymethyltransferase: Pars_0048.
* L-Serine => Pyruvate. L-Serine <=> Pyruvate + Ammonia (R00220, EC 4.3.1.19). Catalysed by threonine dehydratase: Pars_1533.
* (S)-1-Pyrroline-5-carboxylate => L-Proline. L-Proline + NAD+ <=> (S)-1-Pyrroline-5-carboxylate + NADH + H+ (R01248, EC 1.5.1.2). Catalysed by pyrroline-5-carboxylate reductase: Pars_2117.
* L-Histidinol => L-Histidine. L-Histidinol + 2 NAD+ + H2O <=> L-Histidine + 2 NADH + 2 H+ (R01158, EC 1.1.1.23). Catalysed by histidinol dehydrogenase: Pars_0167.
* L-Leucine <=> 4-Methyl-2-oxopentanoate. L-Leucine + 2-Oxoglutarate <=> 4-Methyl-2-oxopentanoate + L-Glutamate (R01090, EC 2.6.1.42). Catalysed by branched-chain amino acid aminotransferase: Pars_1721.

Modules complete in this genome:
* Valine/isoleucine biosynthesis, pyruvate => valine / 2-oxobutanoate => isoleucine (M00019)
* Shikimate pathway, phosphoenolpyruvate + erythrose-4P => chorismate (M00022)
* Tryptophan biosynthesis, chorismate => tryptophan (M00023)
* Histidine biosynthesis, PRPP => histidine (M00026)
* Lysine biosynthesis, mediated by LysW, 2-aminoadipate => lysine (M00031)
* Citrate cycle, first carbon oxidation, oxaloacetate => 2-oxoglutarate (M00010)
* Glycolysis, core module involving three-carbon compounds (M00002)
* PRPP biosynthesis, ribose-5P => PRPP (M00005)
* Threonine biosynthesis, aspartate => homoserine => threonine (M00018)
* Isoleucine biosynthesis, threonine => 2-oxobutanoate => isoleucine (M00570)
* Pentose phosphate pathway, archaea, fructose-6P => ribose-5P (M00580)
* Leucine biosynthesis, 2-oxoisovalerate => 2-oxoisocaproate (M00432)
* Arginine biosynthesis, ornithine => arginine (M00844)
